Cardiolipin Biosynthesis CL(12:0/i-13:0/18:0/23:0) (SMP0620096)

Organism: Rattus norvegicus
Category: Metabolite Pathway / Metabolic
Propagated by homology from SMP0193223

Summary
Cardiolipin (CL) is an important component of the inner mitochondrial membrane where it constitutes about 20% of the total lipid composition. It is essential for the optimal function of numerous enzymes that are involved in mitochondrial energy metabolism (Wikipedia). Cardiolipin biosynthesis occurs mainly in the mitochondria, but there also exists an alternative synthesis route for CDP-diacylglycerol that takes place in the endoplasmic reticulum. This second route may supplement this pathway. All membrane-localized enzymes are coloured dark green in the image. First, dihydroxyacetone phosphate (or glycerone phosphate) from glycolysis is used by the cytosolic enzyme glycerol-3-phosphate dehydrogenase [NAD(+)] to synthesize sn-glycerol 3-phosphate. Second, the mitochondrial outer membrane enzyme glycerol-3-phosphate acyltransferase esterifies an acyl-group to the sn-1 position of sn-glycerol 3-phosphate to form 1-acyl-sn-glycerol 3-phosphate (lysophosphatidic acid or LPA). Third, the enzyme 1-acyl-sn-glycerol-3-phosphate acyltransferase converts LPA into phosphatidic acid (PA or 1,2-diacyl-sn-glycerol 3-phosphate) by esterifying an acyl-group to the sn-2 position of the glycerol backbone. PA is then transferred to the inner mitochondrial membrane to continue cardiolipin synthesis. Fourth, magnesium-dependent phosphatidate cytidylyltransferase catalyzes the conversion of PA into CDP-diacylglycerol. Fifth, CDP-diacylglycerol--glycerol-3-phosphate 3-phosphatidyltransferase synthesizes phosphatidylglycerophosphate (PGP). Sixth, phosphatidylglycerophosphatase and protein-tyrosine phosphatase dephosphorylates PGP to form phosphatidylglycerol (PG). Last, cardiolipin synthase catalyzes the synthesis of cardiolipin by transferring a phosphatidyl group from a second CDP-diacylglycerol to PG. It requires a divalent metal cation cofactor.

References
PMID 15057822, PMID 22673903, PMID 15489334, PMID 15632090